EMBL GEMs Mycoplasma canadense HAZ360 1: Threonine and Lysine Metabolism
Organism: Mycoplasma canadense HAZ360 1
4 reactions and 1 gene.
The model file names no subsystems; reactions are grouped by the subsystem or pathway that their identifiers have in BiGG, VMH, KEGG or MetaCyc, so a group may be only a fragment of its pathway.

1. L-allo-threonine dehydrogenase, EC 1.1.1.381
   L-Allo-threonine + NADP+ ⇌ L-2-Amino-3-oxobutanoate + H+ + NADPH  (cytosol)

2. Succinyl-diaminopimelate desuccinylase, EC 3.5.1.18
   H2O + N-Succinyl-LL-2,6-diaminoheptanedioate → LL-2,6-Diaminoheptanedioate + Succinate  (cytosol)
   Genes: WP_045433648.1

3. Succinyldiaminopimelate transaminase, EC 2.6.1.17
   2-Oxoglutarate + N-Succinyl-LL-2,6-diaminoheptanedioate ⇌ L-Glutamate + N-Succinyl-2-L-amino-6-oxoheptanedioate  (cytosol)

4. Tetrahydrodipicolinate succinylase, EC 2.3.1.117
   H2O + Succinyl-CoA + 2,3,4,5-Tetrahydrodipicolinate → CoA + N-Succinyl-2-L-amino-6-oxoheptanedioate  (cytosol)